EMBL GEMs Streptococcus massiliensis DSM 18628: Nucleotide Metabolism
Organism: Streptococcus massiliensis DSM 18628
4 reactions and 4 genes.
The model file names no subsystems; reactions are grouped by the subsystem or pathway that their identifiers have in BiGG, VMH, KEGG or MetaCyc, so a group may be only a fragment of its pathway.

1. Adenylate kinase (Inorganic triphosphate), EC 2.7.4.3
   AMP + Inorganic triphosphate <=> ADP + Diphosphate  (cytosol)
   Genes: WP_018371362.1

2. CMP deaminase, EC 3.5.4.12
   CMP + H+ + H2O => Ammonium + UMP  (cytosol)
   Genes: WP_018371158.1

3. CTP synthase  NH3, EC 6.3.4.2
   ATP + Ammonium + UTP => ADP + CTP + 2 H+ + Phosphate  (cytosol)
   Genes: WP_018371961.1

4. 5-Methylcytosine aminohydrolase, EC 3.5.4.1
   H+ + H2O + 5-Methylcytosine <=> Ammonium + Thymine  (cytosol)
   Genes: WP_018371047.1

Genes: WP_018371362.1, WP_018371158.1, WP_018371961.1, WP_018371047.1